# Cardiolipin Biosynthesis CL(i-12:0/i-22:0/i-20:0/i-21:0) (SMP0054559, PW055467)

Organism: Homo sapiens
Category: Disease

## Summary
Cardiolipin (CL) is an important component of the inner mitochondrial membrane where it constitutes about 20% of the total lipid composition. It is essential for the optimal function of numerous enzymes that are involved in mitochondrial energy metabolism. (Wikipedia) Cardiolipin biosynthesis occurs mainly in the mitochondria, but there also exists an alternative synthesis route for CDP-diacylglycerol that takes place in the endoplasmic reticulum. This second route may supplement this pathway. All membrane-localized enzymes are coloured dark green in the image. First, dihydroxyacetone phosphate (or glycerone phosphate) from glycolysis is used by the cytosolic enzyme glycerol-3-phosphate dehydrogenase [NAD(+)] to synthesize sn-glycerol 3-phosphate. Second, the mitochondrial outer membrane enzyme glycerol-3-phosphate acyltransferase esterifies an acyl-group to the sn-1 position of sn-glycerol 3-phosphate to form 1-acyl-sn-glycerol 3-phosphate (lysophosphatidic acid or LPA). Third, the enzyme 1-acyl-sn-glycerol-3-phosphate acyltransferase converts LPA into phosphatidic acid (PA or 1,2-diacyl-sn-glycerol 3-phosphate) by esterifying an acyl-group to the sn-2 position of the glycerol backbone. PA is then transferred to the inner mitochondrial membrane to continue cardiolipin synthesis. Fourth, magnesium-dependent phosphatidate cytidylyltransferase catalyzes the conversion of PA into CDP-diacylglycerol. Fifth, CDP-diacylglycerol--glycerol-3-phosphate 3-phosphatidyltransferase synthesizes phosphatidylglycerophosphate (PGP). Sixth, phosphatidylglycerophosphatase and protein-tyrosine phosphatase dephosphorylates PGP to form phosphatidylglycerol (PG). Last, cardiolipin synthase catalyzes the synthesis of cardiolipin by transferring a phosphatidyl group from a second CDP-diacylglycerol to PG. It requires a divalent metal cation cofactor. Newly synthesized cardiolipins undergo remodeling, a process carried out by the enzyme tafazzin. A mutated tafazzin gene disrupts this post-synthetic remodeling and causes Barth syndrome (BTHS), an X-linked human disease (PMID: 16973164). BTHS patients seem to lack acyl specificity and consequently, many potential cardiolipin species can exist (PMID: 16226238).

## Reactions
1. NADH + Dihydroxyacetone phosphate + Hydrogen Ion => NAD + Glycerol 3-phosphate; catalysed by Glycerol-3-phosphate dehydrogenase [NAD(+)], cytoplasmic (GPD1)
2. Isododecanoyl-CoA + Glycerol 3-phosphate => Coenzyme A + LPA(i-12:0/0:0); catalysed by Glycerol-3-phosphate acyltransferase 1, mitochondrial (GPAM)
3. LPA(i-12:0/0:0) + Isodocosanoyl-CoA => Coenzyme A + PA(i-12:0/i-22:0); catalysed by 1-acyl-sn-glycerol-3-phosphate acyltransferase epsilon (AGPAT5)
4. PA(i-12:0/i-22:0) + Cytidine triphosphate => CDP-DG(i-12:0/i-22:0) + Pyrophosphate; catalysed by Phosphatidate cytidylyltransferase 2 (CDS2); EC 2.7.7.41
5. CDP-DG(i-12:0/i-22:0) + Glycerol 3-phosphate => Cytidine monophosphate + PGP(i-12:0/i-22:0); catalysed by CDP-diacylglycerol--glycerol-3-phosphate 3-phosphatidyltransferase, mitochondrial (PGS1); EC 2.7.8.5
6. Water + PGP(i-12:0/i-22:0) => PG(i-12:0/i-22:0) + Phosphate; catalysed by Phosphatidylglycerophosphatase and protein-tyrosine phosphatase 1 (PTPMT1)
7. PG(i-12:0/i-22:0) + CDP-DG(i-20:0/i-21:0) => Cytidine monophosphate + CL(i-12:0/i-22:0/i-20:0/i-21:0); catalysed by Cardiolipin synthase (CRLS1)

## Linked pathways
Glycolysis via Dihydroxyacetone phosphate

## Proteins
Phosphatidate cytidylyltransferase 2 (CDS2, O95674); Cardiolipin synthase (CRLS1, Q9UJA2); CDP-diacylglycerol--glycerol-3-phosphate 3-phosphatidyltransferase, mitochondrial (PGS1, Q32NB8); Glycerol-3-phosphate acyltransferase 1, mitochondrial (GPAM, Q9HCL2); Glycerol-3-phosphate dehydrogenase [NAD(+)], cytoplasmic (GPD1, P21695); Phosphatidylglycerophosphatase and protein-tyrosine phosphatase 1 (PTPMT1, Q8WUK0); 1-acyl-sn-glycerol-3-phosphate acyltransferase epsilon (AGPAT5, Q9NUQ2)

## Metabolites
CDP-DG(i-12:0/i-22:0); CDP-DG(i-20:0/i-21:0); CL(i-12:0/i-22:0/i-20:0/i-21:0); Coenzyme A; Cytidine monophosphate; Cytidine triphosphate; Dihydroxyacetone phosphate; Glycerol 3-phosphate; Hydrogen Ion; Isodocosanoyl-CoA; Isododecanoyl-CoA; LPA(i-12:0/0:0); NAD; NADH; PA(i-12:0/i-22:0); PG(i-12:0/i-22:0); PGP(i-12:0/i-22:0); Phosphate; Pyrophosphate; Water

## References
PMID 16678169, PMID 21173190, PMID 22409430, PMID 18238778, PMID 16460752, PMID 24549054, PMID 7772607, PMID 14702039, PMID 17974005